Reactions with no subsystem in an organism or community that the file does not name (part 7 of 7)
Subsystem of rBioNetDB (TheMEMOLab/SalmonMicrobialGenomeAtlas_SMGA), a genome-scale metabolic model of an organism or community that the file does not name. It holds 2236 reactions.

1929. r0208
   H+ + GTP C10H12N5O14P3 + D-Mannose 1-phosphate => Diphosphate + GDP-D-mannose  (cytosol)

1930. GDPMANNE2
   GDP-D-mannose <=> gdplg  (cytosol)

1931. Glycerone phosphate phosphohydrolase (alkaline optimum) EC:3.1.3.1, EC 3.1.3.2
   H2O + Dihydroxyacetone phosphate <=> Phosphate + Dihydroxyacetone  (extracellular space)

1932. r0265
   ATP C10H12N5O13P3 + D-Galactose => H+ + ADP C10H12N5O10P2 + HC01111  (cytosol)

1933. CMP-N-acetylneuraminate,ferrocytochrome-b5:oxygen oxidoreductase (N-acetyl-hydroxylating) Aminosugars metabolism EC:1.14.18.2
   O2 + H+ + NADH + CMP-N-acetylneuraminate => H2O + NAD+ + (2R,4S,5R,6R)-2-[({[(2R,3S,4R,5R)-5-(4-amino-2-oxo-1,2-dihydropyrimidin-1-yl)-3,4-dihydroxyoxolan-2-yl]methoxy}phosphinato)oxy]-4-hydroxy-5-(2-hydroxyacetamido)-6-[(1R,2R)-1,2,3-trihydroxypropyl]oxane-2-carboxylate  (cytosol)

1934. CTP:N-acylneuraminate cytidylyltransferase Aminosugars metabolism EC:2.7.7.43
   CTP C9H12N3O14P3 + NeuNGc <=> Diphosphate + (2R,4S,5R,6R)-2-[({[(2R,3S,4R,5R)-5-(4-amino-2-oxo-1,2-dihydropyrimidin-1-yl)-3,4-dihydroxyoxolan-2-yl]methoxy}phosphinato)oxy]-4-hydroxy-5-(2-hydroxyacetamido)-6-[(1R,2R)-1,2,3-trihydroxypropyl]oxane-2-carboxylate  (cytosol)

1935. Cytidine monophospho-N-acetylneuraminic acid hydroxylase EC:1.14.18.2
   NADPH + O2 + H+ + CMP-N-acetylneuraminate => H2O + NADP+ + (2R,4S,5R,6R)-2-[({[(2R,3S,4R,5R)-5-(4-amino-2-oxo-1,2-dihydropyrimidin-1-yl)-3,4-dihydroxyoxolan-2-yl]methoxy}phosphinato)oxy]-4-hydroxy-5-(2-hydroxyacetamido)-6-[(1R,2R)-1,2,3-trihydroxypropyl]oxane-2-carboxylate  (cytosol)

1936. r0339
   ATP C10H12N5O13P3 + glyc_R => H+ + ADP C10H12N5O10P2 + 3-Phospho-D-glycerate  (cytosol)

1937. Lactose 6-phosphate galactohydrolase Galactose metabolism EC:3.2.1.23
   H2O + Lactose-6P => Lactose C12H22O11 + Phosphate  (extracellular space)

1938. N-acetylneuraminate,ferrocytochrome-b5:oxygen oxidoreductase (N-acetyl-hydroxylating) Aminosugars metabolism EC:1.14.18.2
   O2 + H2O + NAD+ + 3 N-Acetylneuraminate => H+ + NADH + 3 NeuNGc  (cytosol)

1939. Isocitrate:NADP+ oxidoreductase (decarboxylating) Citrate cycle (TCA cycle) EC:1.1.1.42
   NADP+ + Isocitrate <=> NADPH + H+ + Oxalatosuccinate(3-)  (cytosol)

1940. Oxalosuccinate:NADP+ oxidoreductase (decarboxylating) Citrate cycle (TCA cycle) EC:1.1.1.42
   H+ + Oxalatosuccinate(3-) => CO2 + 2-Oxoglutarate  (cytosol)

1941. r0439
   L-Carnitine + Linoleic coenzyme A => CoA + HC10855  (cytosol)

1942. r0539
   O2 + Cysteamine C2H8NS => H+ + Hypotaurine; 2-Aminoethanesulfinic acid  (cytosol)

1943. 4-Nitrophenyl phosphate phosphohydrolase gamma-Hexachlorocyclohexane degradation EC:3.1.3.2 EC:3.1.3.41 EC:3.1.3.1
   H2O + 4-nitrophenyl phosphate(2-) <=> 4-Nitrophenol + Phosphate  (extracellular space)

1944. r0626
   NAD+ + 3alpha,7alpha-Dihydroxy-5beta-cholest-24-enoyl-CoA => NADH + 3alpha,7alpha,12alpha-Trihydroxy-5beta-cholestan-26-al  (cytosol)

1945. r0625
   H2O + NAD+ + 3alpha,7alpha,12alpha-Trihydroxy-5beta-cholestan-26-al => 2 H+ + NADH + 3alpha,7alpha,12alpha-Trihydroxy-5beta-cholestanoate  (cytosol)

1946. r0645
   H2O + NAD+ + 2-Aminomuconate 6-semialdehyde <=> 2 H+ + NADH + 2-Aminomuconate  (cytosol)

1947. r0666
   ATP C10H12N5O13P3 + 2-(Formamido)-N1-(5-phospho-D-ribosyl)acetamidine <=> 2 H+ + ADP C10H12N5O10P2 + Phosphate + 5-amino-1-(5-phospho-D-ribosyl)imidazole  (cytosol)

1948. AIRC2r
   ATP C10H12N5O13P3 + Bicarbonate + 5-amino-1-(5-phospho-D-ribosyl)imidazole <=> H+ + ADP C10H12N5O10P2 + Phosphate + 5-phosphoribosyl-5-carboxyaminoimidazole  (cytosol)

1949. r0681
   HC01321 => H2O + HC01255  (cytosol)

1950. r0682
   NADP+ + HC01588 => NADPH + H+ + HC01255  (cytosol)

1951. r0691
   NADP+ + HC01321 => NADPH + H+ + HC01587  (cytosol)

1952. r0692
   NADP+ + HC01322 => NADPH + H+ + HC01596  (cytosol)

1953. r0693
   HC01322 => H2O + HC01597  (cytosol)

1954. r0694
   NADP+ + HC01323 => NADPH + H+ + HC01593  (cytosol)

1955. r0695
   HC01323 => H2O + HC01594  (cytosol)

1956. r0696
   NADP+ + HC01326 => NADPH + H+ + HC01605  (cytosol)

1957. r0697
   HC01326 => H2O + HC01606  (cytosol)

1958. r0701
   NADP+ + HC01335 => NADPH + HC01602  (cytosol)

1959. r0702
   HC01335 => H2O + HC01603  (cytosol)

1960. 2-Amino-4-hydroxy-6-(erythro-1,2,3-trihydroxypropyl) dihydropteridine triphosphate phosphohydrolase (alkaline optimum) Folate biosynthesis EC:3.1.3.1
   3 H2O + 2-Amino-4-hydroxy-6-(erythro-1,2,3-trihydroxypropyl)dihydropteridine triphosphate <=> 2 H+ + 3 Phosphate + Dihydroneopterin  (extracellular space)

1961. r0709
   H2O + 2-Amino-4-hydroxy-6-(erythro-1,2,3-trihydroxypropyl)dihydropteridine triphosphate => 2,5-Diamino-6-(5-triphosphoryl-3,4-trihydroxy-2-oxopentyl)- amino-4-oxopyrimidine  (compartment n)

1962. 3-Ketolactose galactohydrolase Galactose metabolism EC:3.2.1.23
   H2O + 3-Ketolactose => D-Glucose + 3-Keto-beta-D-galactose  (extracellular space)

1963. r0758
   H2O + NAD+ + 5-Hydroxyindoleacetaldehyde <=> 2 H+ + NADH + 5-Hydroxyindoleacetate  (cytosol)

1964. r0761
   NADP+ + HC01590 => NADPH + H+ + HC01589  (cytosol)

1965. r0762
   HC01590 => H2O + HC01591  (cytosol)

1966. r0763
   NADP+ + HC01592 => NADPH + H+ + HC01591  (cytosol)

1967. r0765
   NADP+ + HC01595 => NADPH + H+ + HC01594  (cytosol)

1968. r0767
   NADP+ + HC01598 => NADPH + H+ + HC01597  (cytosol)

1969. r0769
   NADP+ + HC01600 => NADPH + H+ + HC01599  (cytosol)

1970. r0770
   HC01600 => H2O + HC01601  (cytosol)

1971. Uroporphyrinogen I carboxy-lyase Porphyrin and chlorophyll metabolism EC:4.1.1.37
   4 H+ + Uroporphyrinogen I(8-) <=> 4 CO2 + Coproporphyrinogen I  (extracellular space)

1972. Formamidopyrimidine nucleoside triphosphate 7,8-8,9-dihydrolase Folate biosynthesis EC:3.5.4.16
   H2O + Formamidopyrimidine nucleoside triphosphate => H+ + Formate + 2,5-Diaminopyrimidine nucleoside triphosphate  (cytosol)

1973. Spontaneous reaction
   H2O + Hydroxidodioxidosulfidosulfate(1-) => 2 H+ + Sulfate + Hydrosulfide  (cytosol)

1974. r1316
   NADPH + H+ + HC02099 => NADP+ + HC01988  (cytosol)

1975. r1317
   H2O + HC01988 => ACP + Stearidonic acid C18:4, n-3  (cytosol)

1976. Virtual reaction/potential definition
   H2O + ATP C10H12N5O13P3 => ADP C10H12N5O10P2 + Phosphate + ATP-energy  (cytosol)

1977. Virtual reaction/potential definition
   NADH => NAD+ + NADH-redox-potential  (cytosol)

1978. Virtual reaction/potential definition
   NADPH => NADP+ + NADPH-redox-potential  (cytosol)

1979. Virtual reaction/potential definition
   FADH2 => FAD + FADH-redox-potential  (cytosol)

1980. Amylo-1,6-glucosidase, 4-alpha-glucanotransferase EC:2.4.1.25
   Phosphorylase-limit dextrin (glycogenin-1,6{4[1,4-Glc], 4[1,4-Glc]}) => Glycogenin-G7G1  (cytosol)

1981. Amylo-1,6-glucosidase, 4-alpha-glucanotransferase EC:3.2.1.33
   H2O + Glycogenin-G7G1 => D-Glucose + Glycogen, structure 3 (glycogenin-7[1,4-Glc])  (cytosol)

1982. r1393
   7 Phosphate + Glycogen, structure 3 (glycogenin-7[1,4-Glc]) => 7 D-Glucose 1-phosphate + Primed glycogenin (glycogenin-8[1,4-Glc])  (cytosol)

1983. D-Galactosyl-N-acetyl-D-galactosaminyl-(N-acetylneuraminyl)-D- galactosyl-D-glucosylceramide galactohydrolase EC:3.2.1.23
   H2O + GM1-pool => D-Galactose + GM2-pool  (extracellular space)

1984. r1418
   Bicarbonate + H+ <=> H2O + CO2  (extracellular space)

1985. r1488
   ATP C10H12N5O13P3 + Hexadecenoate (n-C16:1) + CoA <=> AMP C10H12N5O7P + Diphosphate + HC10852  (cytosol)

1986. r0445
   L-Carnitine + HC10852 => CoA + HC10854  (cytosol)

1987. R3FGALT
   2 Raffinose C18H32O16 <=> Sucrose C12H22O11 + 3fadgrfns  (cytosol)

1988. PPHPTi
   Sucrose C12H22O11 + nprsphis => Sucrose 6-phosphate + phis  (cytosol)

1989. SUC6PH
   H2O + Sucrose 6-phosphate => Phosphate + Sucrose C12H22O11  (cytosol)

1990. RNSGT
   2 Raffinose C18H32O16 <=> Sucrose C12H22O11 + 1fagalr  (cytosol)

1991. RBK_L1r
   ATP C10H12N5O13P3 + L-Ribulose <=> H+ + ADP C10H12N5O10P2 + L-Ribulose 5-phosphate  (cytosol)

1992. RBKr
   ATP C10H12N5O13P3 + D-Ribose <=> H+ + ADP C10H12N5O10P2 + Alpha-D-Ribose 5-phosphate  (cytosol)

1993. R5PATi
   H+ + ADP C10H12N5O10P2 + Alpha-D-Ribose 5-phosphate => Phosphate + ADPribose C15H21N5O14P2  (cytosol)

1994. ADPRDPTS
   H2O + ADPribose C15H21N5O14P2 <=> 2 H+ + AMP C10H12N5O7P + Alpha-D-Ribose 1-phosphate  (cytosol)

1995. ADPRDPTSi
   2 H+ + AMP C10H12N5O7P + Alpha-D-Ribose 1-phosphate => H2O + ADPribose C15H21N5O14P2  (cytosol)

1996. R5PNH4L
   ATP C10H12N5O13P3 + Ammonium + Alpha-D-Ribose 5-phosphate => H+ + ADP C10H12N5O10P2 + Phosphate + 5-Phospho-beta-D-ribosylamine  (cytosol)

1997. R5PPPK
   DATP C10H12N5O12P3 + Alpha-D-Ribose 5-phosphate => H+ + DAMP C10H12N5O6P + 5-Phospho-alpha-D-ribose 1-diphosphate  (cytosol)

1998. RE0702
   H+ + Hydrogen peroxide + Thiocyanate <=> H2O + Hypothiocyanite  (cytosol)

1999. RE0702
   H+ + Hydrogen peroxide + Thiocyanate <=> H2O + Hypothiocyanite  (extracellular space)

2000. RE0702
   H+ + Hydrogen peroxide + Thiocyanate <=> H2O + Hypothiocyanite  (compartment n)

2001. RE0919C
   UDP-D-glucuronate + 3',5'-diiodo-L-thyronine => H+ + UDP C9H11N2O12P2 + 3',5'-diiodo-L-thyronine-beta-D-glucuronoside  (cytosol)

2002. RE0920C
   UDP-D-glucuronate + L-Thyroxine => H+ + UDP C9H11N2O12P2 + 3,5,3',5'-tetraiodo-L-thyronine-beta-D-glucuronoside  (cytosol)

2003. RE0921C
   UDP-D-glucuronate + 3,3',5' - triiodothyronine => H+ + UDP C9H11N2O12P2 + 3,3',5'-triiodo-L-thyronine-beta-D-glucuronoside  (cytosol)

2004. RE0922C
   UDP-D-glucuronate + Triiodothyronine => H+ + UDP C9H11N2O12P2 + 3,5,3'-triiodo-L-thyronine-beta-D-glucuronoside  (cytosol)

2005. RE0923C
   UDP-D-glucuronate + 3,3'-diiodo-L-thyronine => H+ + UDP C9H11N2O12P2 + 3,3'-diiodo-L-thyronine-beta-D-glucuronoside  (cytosol)

2006. RE0924C
   UDP-D-glucuronate + 3,5,3',5'-tetraiodothyroacetate => H+ + UDP C9H11N2O12P2 + 3,5,3',5'-tetraiodothyroacetate-beta-D-glucuronoside  (cytosol)

2007. RE0925C
   UDP-D-glucuronate + 3,3',5'-triiodothyroacetate => H+ + UDP C9H11N2O12P2 + 3,3',5'-triiodothyroacetate-beta-D-glucuronoside  (cytosol)

2008. RE0927C
   UDP-D-glucuronate + 3,5,3'-triiodothyroacetate => H+ + UDP C9H11N2O12P2 + 3,5,3'-triiodothyroacetate-beta-D-glucuronoside  (cytosol)

2009. RE0928C
   UDP-D-glucuronate + 3',5'-diiodothyroacetate => H+ + UDP C9H11N2O12P2 + 3',5'-diiodothyroacetate-beta-D-glucuronoside  (cytosol)

2010. RE0936
   H2O + Beta-casomorphin <=> L-Isoleucine + Beta-casomorphin (1-6)  (extracellular space)

2011. RE0937
   H2O + Neocasomorphin <=> L-Isoleucine + Neocasomorphin (1-5)  (extracellular space)

2012. RE1050C
   3 Hydrogen peroxide + 2 Cyanosulfurous Acid Anion => 6 H+ + 2 H2O + 2 Sulfite + 2 Cyanate  (cytosol)

2013. Peroxidase
   2 Cyanosulfurous Acid Anion + 3 Hydrogen peroxide => 2 H2O + 6 H+ + 2 Cyanate + 2 Sulfite  (extracellular space)

2014. RE1050N
   3 Hydrogen peroxide + 2 Cyanosulfurous Acid Anion => 2 H2O + 6 H+ + 2 Sulfite + 2 Cyanate  (compartment n)

2015. RE1062
   H2O + Neurotensin <=> Neurotensin 1-10; Pglu-Leu-Tyr-Glu-Asn-Lys-Pro-Arg-Arg-Pro + Neurotensin 11-13  (cytosol)

2016. RE1063
   H2O + Dynorphin A 1-8 <=> Dynorphin A (1-5) + Dynorphin A (6-8)  (cytosol)

2017. RE1064
   2 H2O + Dynorphin B <=> Dynorphin A (1-5) + Dynorphin B (10-13) + Dynorphin B (6-9)  (cytosol)

2018. RE1303C
   NADPH + O2 + H+ + Calciol; (+)-Vitamin D3 => H2O + NADP+ + 25-Hydroxyvitamin D3  (cytosol)

2019. RE1317
   NAD+ + L-Iditol; (2R,3S,4S,5R)-Hexane-1,2,3,4,5,6-hexol <=> H+ + NADH + L Sorbose C6H12O6  (cytosol)

2020. RE1447N
   H2O + Phosphatidylinositol 4,5-bisphosphate (Homo sapiens) <=> Phosphate + 1-Phosphatidyl-1D-myo-inositol 5-phosphate (Homo sapiens)  (compartment n)

2021. RE1448N
   H2O + 1-Phosphatidyl-1D-myo-inositol 5-phosphate (Homo sapiens) <=> Phosphatidylinositol (homo sapiens) + Phosphate  (compartment n)

2022. RE3272N
   H2O + 1-Phosphatidyl-1D-myo-inositol 4-phosphate (Homo sapiens) <=> Phosphatidylinositol (homo sapiens) + Phosphate  (compartment n)

2023. RE2973N
   ATP C10H12N5O13P3 + 1-Phosphatidyl-1D-myo-inositol 5-phosphate (Homo sapiens) => H+ + ADP C10H12N5O10P2 + Phosphatidylinositol-3,5-bisphosphate (Homo sapiens)  (compartment n)

2024. RE1860C
   H2O + 2',3'-Cyclic UMP <=> H+ + 3 UMP C9H11N2O9P  (cytosol)

2025. 2',3'-Cyclic-Nucleotide 3'-Phosphodiesterase, EC 3.1.4.16
   H2O + 2',3'-Cyclic UMP <=> H+ + 3 UMP C9H11N2O9P  (extracellular space)

2026. RE1917C
   5-S-Cysteinyldopa + L-dopaquinone <=> 3,4-Dihydroxy-L-phenylalanine + CE1262  (cytosol)

2027. RE2026C
   CE1262 <=> H+ + H2O + CE5698  (cytosol)

2028. RE2027C
   5-S-Cysteinyldopa + CE5698 <=> CE1262 + CE5272  (cytosol)

2029. RE2028C
   CE5272 => 2 H+ + CO2 + CE1264  (cytosol)

2030. RE2029C
   H2O + CE1264 => CE5274  (cytosol)

2031. RE2146C
   UDP-D-glucuronate + Rac-5,6-epoxy-retinoate => UDP C9H11N2O12P2 + Rac-5,6-epoxy-retinoyl-beta-D-glucuronide  (cytosol)

2032. RE2149C
   UDP-D-glucuronate + 4-hydroxy-all-trans-retinyl acetate => H+ + UDP C9H11N2O12P2 + Rac-4-hydroxy-4-O-(beta-D-glucuronide)-all-trans-retinyl acetate  (cytosol)

2033. RE2150C
   UDP-D-glucuronate + 9-cis-retinoate => UDP C9H11N2O12P2 + 9-cis-retinoyl-beta-D-glucuronide  (cytosol)

2034. RE2151C
   UDP-D-glucuronate + 4-oxo-9-cis-retinoate => UDP C9H11N2O12P2 + 4-oxo-9-cis-retinoyl-beta-glucuronide  (cytosol)

2035. 3Alpha-Hydroxysteroid 3-Dehydrogenase (Si-Specific), EC 1.1
   H+ + NADH + 5alpha-Pregnane-3,20-dione <=> NAD+ + Allopregnanolone  (cytosol)

2036. Steroid 21-Monooxygenase
   O2 + H+ + NADH + Allopregnanolone => H2O + NAD+ + 21-hydroxyallopregnanolone  (cytosol)

2037. RE2221
   O2 + H+ + NADH + 8-dehydrocholesterol; 3beta-Cholesta-5,8-dien-3-ol => H2O + NAD+ + 27alpha-hydroxy-8-dehydrocholesterol  (cytosol)

2038. RE2265C
   2 H2O + CE5782 => L-Alanine + Glycine + CE5783  (cytosol)

2039. RE2272
   H2O + Neuromedin B; Gly-Asn-Leu <=> Neuromedin B (1-3) + Neuromedin B (4-10)  (cytosol)

2040. RE2410N
   H+ + NADPH + 7-Dehydrodesmosterol <=> NADP+ + Desmosterol; 3beta-cholesta-5,24-dien-3-ol  (compartment n)

2041. RE3129N
   H+ + NADPH + Desmosterol; 3beta-cholesta-5,24-dien-3-ol <=> NADP+ + Chsterol c  (compartment n)

2042. RE2444
   H2O + 5-HT-moduline <=> L-leucyl-L-serine + L-alanyl-L-leucine  (cytosol)

2043. RE2445
   H2O + N-acetyl-seryl-aspartyl-lysyl-proline <=> N-acetyl-seryl-aspartate + Lysyl-proline  (cytosol)

2044. Peptidyl-Dipeptidase A
   H2O + N-acetyl-seryl-aspartyl-lysyl-proline <=> N-acetyl-seryl-aspartate + Lysyl-proline  (extracellular space)

2045. RE2474
   NADPH + O2 + H+ + Diazepam => H2O + NADP+ + Formaldehyde + Nordazepam  (cytosol)

2046. RE2513, EC 1.11.2.2
   H+ + Hydrogen peroxide + Chloride <=> H2O + Hypochlorous acid  (cytosol)

2047. RE2513, EC 1.11.2.2
   H+ + Chloride + Hydrogen peroxide <=> H2O + Hypochlorous acid  (extracellular space)

2048. Peroxidase
   H+ + Hypochlorous acid + Nitrite <=> H2O + Nitryl chloride  (extracellular space)

2049. RE2513, EC 1.11.2.2
   H+ + Hydrogen peroxide + Chloride <=> H2O + Hypochlorous acid  (compartment n)

2050. RE2514
   H+ + Hypochlorous acid + Nitrite <=> H2O + Nitryl chloride  (compartment n)

2051. NADPH:Quinone Reductase
   NADPH + H+ + Dopaminochrome <=> NADP+ + Leukoaminochrome  (cytosol)

2052. RE2591C
   Urate C5H4N4O3 => H+ + Urate Radical  (cytosol)

2053. RE2601C
   H2O + Melatn c <=> H+ + CE5982  (cytosol)

2054. RE2746C
   CE5982 => H+ + CE2119  (cytosol)

2055. RE2622C
   UDP-D-glucuronate + 2-hydroxyamino-3,8-dimethylimidazo[4,5-f]quinoxaline => H+ + UDP C9H11N2O12P2 + 2-hydroxyamino-MeIQx-N2-(beta-1-glucosiduronyl)-2-hydroxyamino-3,8-dimethylimidazo[4,5-f]quinoxaline  (cytosol)

2056. RE2675C
   O2 + H+ + NADH + Dihydroceramide (homo sapiens) => 2 H2O + NAD+ + Ceramide (homo sapiens)  (cytosol)

2057. RE2704C
   CE1924 => H+ + Nitrite + Gama-tocopheroxyl radical  (cytosol)

2058. RE2813C
   H2O + Allantoin <=> H+ + Allantoate  (cytosol)

2059. RE2848
   5 H+ + 5 Superoxide anion + 3 Cervonic acid, C22:6 n-3 <=> 4 H2O + 3 11-peroxy-docosahexaenoate  (cytosol)

2060. RE2849
   5 H+ + 5 Superoxide anion + 3 Cervonic acid, C22:6 n-3 <=> 4 H2O + 3 7-peroxy-docosahexaenoate  (cytosol)

2061. RE2850
   5 H+ + 5 Superoxide anion + 3 Cervonic acid, C22:6 n-3 <=> 4 H2O + 3 14-peroxy-docosahexaenoate  (cytosol)

2062. RE2851
   5 H+ + 5 Superoxide anion + 3 Cervonic acid, C22:6 n-3 <=> 4 H2O + 3 17-peroxy-docosahexaenoate  (cytosol)

2063. RE2852C
   5 H+ + 5 Superoxide anion + 3 Cervonic acid, C22:6 n-3 <=> 4 H2O + 3 CE6432  (cytosol)

2064. RE2860C
   O2 + L-Ascorbate + CE6432 => Monodehydroascorbate + 14-hydroperoxy-H4-neuroprostane  (cytosol)

2065. RE2897C
   L-Ascorbate + CE7122 <=> Alpha-Tocotrienol + Monodehydroascorbate  (cytosol)

2066. RE2872
   H+ + L-Ascorbate + 14-hydroperoxy-H4-neuroprostane <=> H2O + Dehydroascorbate + 14-hydroxy-E4-neuroprostane  (cytosol)

2067. RE2866
   H+ + L-Ascorbate + 7-hydroperoxy-H4-neuroprostane <=> H2O + Dehydroascorbate + 7-hydroxy-E4-neuroprostane  (cytosol)

2068. RE2867
   H+ + L-Ascorbate + 7-hydroperoxy-H4-neuroprostane <=> H2O + Dehydroascorbate + 7-hydroxy-D4-neuroprostane  (cytosol)

2069. RE2868
   H+ + L-Ascorbate + 11-hydroperoxy-H4-neuroprostane <=> H2O + Dehydroascorbate + 11-hydroxy-E4-neuroprostane  (cytosol)

2070. RE2869
   H+ + L-Ascorbate + 11-hydroperoxy-H4-neuroprostane <=> H2O + Dehydroascorbate + 11-hydroxy-D4-neuroprostane  (cytosol)

2071. RE2870
   H+ + L-Ascorbate + 10-hydroperoxy-H4-neuroprostane <=> H2O + Dehydroascorbate + 10-hydroxy-E4-neuroprostane  (cytosol)

2072. RE2871
   H+ + L-Ascorbate + 10-hydroperoxy-H4-neuroprostane <=> H2O + Dehydroascorbate + 10-hydroxy-D4-neuroprostane  (cytosol)

2073. RE2873
   H+ + L-Ascorbate + 14-hydroperoxy-H4-neuroprostane <=> H2O + Dehydroascorbate + 14-hydroxy-D4-neuroprostane  (cytosol)

2074. RE2874
   H+ + L-Ascorbate + 13-hydroperoxy-H4-neuroprostane <=> H2O + Dehydroascorbate + 13-hydroxy-E4-neuroprostane  (cytosol)

2075. RE2878
   H+ + L-Ascorbate + 20-hydroperoxy-H4-neuroprostane <=> H2O + Dehydroascorbate + 20-hydroxy-D4-neuroprostane  (cytosol)

2076. RE2880
   H+ + L-Ascorbate + 20-hydroperoxy-H4-neuroprostane <=> H2O + Dehydroascorbate + 20-hydroxy-E4-neuroprostane  (cytosol)

2077. RE2853
   5 H+ + 5 Superoxide anion + 3 Cervonic acid, C22:6 n-3 <=> 4 H2O + 3 16-peroxy-docosahexaenoate  (cytosol)

2078. RE2854
   5 H+ + 5 Superoxide anion + 3 Cervonic acid, C22:6 n-3 <=> 4 H2O + 3 8-peroxy-docosahexaenoate  (cytosol)

2079. RE2856
   7 O2 + 5 Cervonic acid, C22:6 n-3 => 2 H2O + 4 11-peroxy-docosahexaenoate + 4-hydroperoxy-H4-neuroprostane  (cytosol)

2080. RE2864
   2 H+ + 4-hydroperoxy-H4-neuroprostane <=> H2O + 4-hydroxy-D4-neuroprostane  (cytosol)

2081. RE2865
   2 H+ + 4-hydroperoxy-H4-neuroprostane <=> H2O + 4-hydroxy-E4-neuroprostane  (cytosol)

2082. RE2857
   7 O2 + 5 Cervonic acid, C22:6 n-3 => 2 H2O + 4 11-peroxy-docosahexaenoate + 7-hydroperoxy-H4-neuroprostane  (cytosol)

2083. RE2858
   7 O2 + 5 Cervonic acid, C22:6 n-3 => 2 H2O + 4 14-peroxy-docosahexaenoate + 10-hydroperoxy-H4-neuroprostane  (cytosol)

2084. RE2859
   7 O2 + 5 Cervonic acid, C22:6 n-3 => 2 H2O + 4 7-peroxy-docosahexaenoate + 11-hydroperoxy-H4-neuroprostane  (cytosol)

2085. RE2861
   7 O2 + 5 Cervonic acid, C22:6 n-3 => 2 H2O + 4 17-peroxy-docosahexaenoate + 13-hydroperoxy-H4-neuroprostane  (cytosol)

2086. RE2875
   2 H+ + 13-hydroperoxy-H4-neuroprostane <=> H2O + 13-hydroxy-D4-neuroprostane  (cytosol)

2087. RE2862
   7 O2 + 5 Cervonic acid, C22:6 n-3 => 2 H2O + 4 16-peroxy-docosahexaenoate + 20-hydroperoxy-H4-neuroprostane  (cytosol)

2088. RE2863
   7 O2 + 5 Cervonic acid, C22:6 n-3 => 2 H2O + 4 14-peroxy-docosahexaenoate + 17-hydroperoxy-H4-neuroprostane  (cytosol)

2089. RE2876
   2 H+ + 17-hydroperoxy-H4-neuroprostane <=> H2O + 17-hydroxy-E4-neuroprostane  (cytosol)

2090. RE2877
   2 H+ + 17-hydroperoxy-H4-neuroprostane <=> H2O + 17-hydroxy-D4-neuroprostane  (cytosol)

2091. RE2911C
   NADPH + Acylglycerone phosphate => H+ + NADP+ + Lysophosphatidic acid (homo sapiens)  (cytosol)

2092. RE2974C
   ATP C10H12N5O13P3 + 1-Phosphatidyl-1D-myo-inositol 3-phosphate (Homo sapiens) <=> H+ + ADP C10H12N5O10P2 + CE5132  (cytosol)

2093. RE2973C
   ATP C10H12N5O13P3 + 1-Phosphatidyl-1D-myo-inositol 5-phosphate (Homo sapiens) <=> H+ + ADP C10H12N5O10P2 + CE5132  (cytosol)

2094. RE2974N
   ATP C10H12N5O13P3 + 1-Phosphatidyl-1D-myo-inositol 3-phosphate (Homo sapiens) => H+ + ADP C10H12N5O10P2 + Phosphatidylinositol-3,5-bisphosphate (Homo sapiens)  (compartment n)

2095. RE2977C
   NADPH + H+ + 1-alkylglycerol 3-phosphate (homo sapiens) => NADP+ + 1-Alkyl-sn-glycero-3-phosphate  (cytosol)

2096. RE3053C
   Uroporphyrinogen III => 6 H+ + Uroporphyrin III  (cytosol)

2097. RE3132C
   ATP C10H12N5O13P3 + CoA + CE2540 <=> AMP C10H12N5O7P + Diphosphate + CE4813  (cytosol)

2098. RE3136C
   5alpha-cholest-8-en-3beta-ol <=> 5alpha-Cholest-7-en-3beta-ol  (cytosol)

2099. RE3140C
   CE4825 <=> H2O + CE4828  (cytosol)

2100. RE3146C
   ATP C10H12N5O13P3 + CoA + CE4786 <=> AMP C10H12N5O7P + Diphosphate + CE4823  (cytosol)

2101. RE3147C
   NADPH + 3 H+ + CE4827 <=> NADP+ + Adrenyl coenzyme A  (cytosol)

2102. ADRCOACPT1
   L-Carnitine + Adrenyl coenzyme A <=> CoA + Adrenyl carnitine  (cytosol)

2103. RE3160C
   ATP C10H12N5O13P3 + CoA + CE4839 <=> AMP C10H12N5O7P + Diphosphate + CE4836  (cytosol)

2104. RE3260C
   UDP-D-glucuronate + 12,13-hydroxyoctadec-9(Z)-enoate => H+ + UDP C9H11N2O12P2 + 12-hydroxy-13-O-D-glucuronoside-octadec-9Z-enoate  (cytosol)

2105. RE3261C
   UDP-D-glucuronate + 9,10-hydroxyoctadec-12(Z)-enoate => H+ + UDP C9H11N2O12P2 + 9-hydroxy-10-O-D-glucuronoside-12Z-octadecenoate  (cytosol)

2106. RE3264C
   UDP-D-glucuronate + 12,13-hydroxyoctadec-9(Z)-enoate => H+ + UDP C9H11N2O12P2 + 12-O-D-glucuronoside-13-hydroxyoctadec-9Z-enoate  (cytosol)

2107. RE3265C
   UDP-D-glucuronate + 9,10-hydroxyoctadec-12(Z)-enoate => H+ + UDP C9H11N2O12P2 + 10-hydroxy-octadec-12Z-enoate-9-beta-D-glucuronide  (cytosol)

2108. RE3267N
   CDPethanolamine C11H19N4O11P2 + 1,2-Diacyl-sn-glycerol (didodecanoyl, n-C12:0) => H+ + CMP C9H12N3O8P + Phosphatidylethanolamine (homo sapiens)  (compartment n)

2109. RE3268C
   H2O + Phosphatidylinositol-3,4,5-trisphosphate (Homo sapiens) => Phosphate + 1D-myo-Inositol 3,4-bisphosphate  (cytosol)

2110. RE3269C
   H2O + Phosphatidylinositol-3,5-bisphosphate (Homo sapiens) <=> Phosphate + 1-Phosphatidyl-1D-myo-inositol 5-phosphate (Homo sapiens)  (cytosol)

2111. RE3347C
   H+ + NADH + FAD <=> NAD+ + FADH2  (cytosol)

2112. RE3378C
   H2O + 1-alkyl 2-lysoglycerol 3-phosphocholine => 1-Alkyl-sn-glycero-3-phosphate + Choline C5H14NO  (cytosol)

2113. RE3410C
   CE6502 => H+ + CE5528  (cytosol)

2114. RE3408C
   H+ + CE5528 <=> CE2061 + CE5921  (cytosol)

2115. RE3412C
   O2 + CE6502 => 1-hydroperoxy-8-carboxyoctyl 3,4-epoxynon-(2E)-enyl ether  (cytosol)

2116. RE3414C
   CE5526 <=> CE5898 + CE5920  (cytosol)

2117. RE3415C
   CE5526 <=> CE5527  (cytosol)

2118. RE3407C
   O2 + L-Ascorbate + CE5527 => Monodehydroascorbate + CE5922  (cytosol)

2119. RE3449C
   5 H+ + 3 Arachidonic acid + 5 Superoxide anion <=> 4 H2O + 3 CE5535  (cytosol)

2120. RE3451C
   O2 + L-Ascorbate + CE5535 => Monodehydroascorbate + CE5534  (cytosol)

2121. RE3450C
   2 H+ + 2 L-Ascorbate + CE5534 => H2O + 2 Dehydroascorbate + CE5828  (cytosol)

2122. RE3452C
   5 H+ + 3 Arachidonic acid + 5 Superoxide anion <=> 4 H2O + 3 CE5925  (cytosol)

2123. RE3454C
   O2 + L-Ascorbate + CE5925 => Monodehydroascorbate + CE5926  (cytosol)

2124. RE3453C
   4 H+ + CE5926 <=> H2O + CE5929  (cytosol)

2125. RE3455C
   5 O2 + 4 Arachidonic acid => 2 H2O + 4 CE5928  (cytosol)

2126. RE3457C
   O2 + L-Ascorbate + CE5928 => Monodehydroascorbate + CE5930  (cytosol)

2127. RE3456C
   2 H+ + 2 L-Ascorbate + CE5930 => H2O + 2 Dehydroascorbate + CE5931  (cytosol)

2128. RE3458C
   5 H+ + 3 Arachidonic acid + 5 Superoxide anion <=> 4 H2O + 3 CE5537  (cytosol)

2129. RE3460C
   O2 + L-Ascorbate + CE5537 => Monodehydroascorbate + CE5533  (cytosol)

2130. RE3459C
   4 H+ + CE5533 <=> H2O + CE5924  (cytosol)

2131. RE3587N
   Prostaglandin H1 <=> Prostaglandin E1  (compartment n)

2132. RE3627C
   NADPH + H+ + 2,4-Decadienoyl Coenzyme A <=> NADP+ + 3-Decenoyl Coenzyme A  (cytosol)

2133. RHAMNOGALURASEe_I
   979 H2O + rhamnogalurI => 120 D-Galactose + 30 L-Arabinose + 200 L-Rhamnose + 620 D-Galacturonate + 10 D-Xylose  (extracellular space)

2134. RXN_8243
   Hydrogen peroxide + 6-Amino-2-oxohexanoate => H2O + CO2 + 5-Aminopentanoate  (cytosol)

2135. SALCACDi
   O2 + H+ + NADH + Salicylate => H2O + NAD+ + CO2 + Catechol  (cytosol)

2136. SHCHCC2r
   Co2+ + Sirohydrochlorin <=> H+ + Cobalt-precorrin-2  (cytosol)

2137. SIAASE_OGLYCAN64e
   H2O + MGlcn50 => N-Acetylneuraminate + MGlcn22  (extracellular space)

2138. SIAASE_OGLYCAN67e
   H2O + MGlcn54 => N-Acetylneuraminate + MGlcn53  (extracellular space)

2139. BGALASE_OGLYCAN41e
   H2O + MGlcn53 => D-Galactose + MGlcn51  (extracellular space)

2140. BHEXNACASE_OGLYCAN39e
   H2O + MGlcn51 => N-Acetyl-D-glucosamine + ST antigen g  (extracellular space)

2141. ENAGALNACASE_OGLYCAN201e
   H2O + ST antigen g => sT_antigen_rl + Ser FSLASH Thr g  (extracellular space)

2142. ENAGALNACASE_OGLYCAN137e
   H2O + MGlcn51 => MGlcn51_rl + Ser FSLASH Thr g  (extracellular space)

2143. SIAASE_OGLYCAN65e
   H2O + MGlcn51 => N-Acetylneuraminate + Core2 g  (extracellular space)

2144. ENAGALNACASE_OGLYCAN138e
   H2O + MGlcn53 => MGlcn53_rl + Ser FSLASH Thr g  (extracellular space)

2145. SIAASE_OGLYCAN66e
   H2O + MGlcn53 => N-Acetylneuraminate + MGlcn78  (extracellular space)

2146. SIAASE_OGLYCAN68e
   H2O + MGlcn54 => N-Acetylneuraminate + MGlcn117  (extracellular space)

2147. BGALASE_OGLYCAN13e
   H2O + MGlcn117 => D-Galactose + MGlcn147  (extracellular space)

2148. ENAGALNACASE_OGLYCAN51e
   H2O + MGlcn147 => MGlcn147_rl + Ser FSLASH Thr g  (extracellular space)

2149. SIAASE_OGLYCAN32e
   H2O + MGlcn147 => N-Acetylneuraminate + F1alpha  (extracellular space)

2150. ENAGALNACASE_OGLYCAN19e
   H2O + MGlcn117 => MGlcn117_rl + Ser FSLASH Thr g  (extracellular space)

2151. SIAASE_OGLYCAN13e
   H2O + MGlcn117 => N-Acetylneuraminate + MGlcn46  (extracellular space)

2152. SIAASE_OGLYCAN81e
   H2O + MGlcn7 => N-Acetylneuraminate + MGlcn121  (extracellular space)

2153. AGALNACASE_OGLYCAN7e
   H2O + MGlcn121 => N-Acetyl-D-galactosamine + MGlcn118  (extracellular space)

2154. ENAGALNACASE_OGLYCAN24e
   H2O + MGlcn121 => MGlcn121_rl + Ser FSLASH Thr g  (extracellular space)

2155. FUCASE_OGLYCAN8e
   H2O + MGlcn121 => L-Fucose + MGlcn123  (extracellular space)

2156. SIAASE_OGLYCAN17e
   H2O + MGlcn121 => N-Acetylneuraminate + MGlcn15  (extracellular space)

2157. SIAASE_OGLYCAN82e
   H2O + MGlcn7 => N-Acetylneuraminate + MGlcn122  (extracellular space)

2158. SIAASE_OGLYCAN89e
   H2O + MGlcn9 => N-Acetylneuraminate + MGlcn133  (extracellular space)

2159. AGALNACASE_OGLYCAN17e
   H2O + MGlcn133 => N-Acetyl-D-galactosamine + MGlcn127  (extracellular space)

2160. AGALNACASE_OGLYCAN18e
   H2O + MGlcn133 => N-Acetyl-D-galactosamine + MGlcn128  (extracellular space)

2161. ENAGALNACASE_OGLYCAN36e
   H2O + MGlcn133 => MGlcn133_rl + Ser FSLASH Thr g  (extracellular space)

2162. FUCASE_OGLYCAN13e
   H2O + MGlcn133 => L-Fucose + MGlcn135  (extracellular space)

2163. SIAASE_OGLYCAN28e
   H2O + MGlcn133 => N-Acetylneuraminate + MGlcn17  (extracellular space)

2164. AGALNACASE_OGLYCAN32e
   H2O + MGlcn17 => N-Acetyl-D-galactosamine + MGlcn61  (extracellular space)

2165. AGALNACASE_OGLYCAN33e
   H2O + MGlcn17 => N-Acetyl-D-galactosamine + MGlcn62  (extracellular space)

2166. ENAGALNACASE_OGLYCAN76e
   H2O + MGlcn17 => MGlcn17_rl + Ser FSLASH Thr g  (extracellular space)

2167. FUCASE_OGLYCAN34e
   H2O + MGlcn17 => L-Fucose + MGlcn19  (extracellular space)

2168. SIAASE_OGLYCAN90e
   H2O + MGlcn9 => N-Acetylneuraminate + MGlcn134  (extracellular space)

2169. AGALNACASE_OGLYCAN19e
   H2O + MGlcn134 => N-Acetyl-D-galactosamine + MGlcn6  (extracellular space)

2170. AGALNACASE_OGLYCAN20e
   H2O + MGlcn134 => N-Acetyl-D-galactosamine + MGlcn129  (extracellular space)

2171. ENAGALNACASE_OGLYCAN37e
   H2O + MGlcn134 => MGlcn134_rl + Ser FSLASH Thr g  (extracellular space)

2172. FUCASE_OGLYCAN14e
   H2O + MGlcn134 => L-Fucose + MGlcn136  (extracellular space)

2173. SIAASE_OGLYCAN29e
   H2O + MGlcn134 => N-Acetylneuraminate + MGlcn17  (extracellular space)

2174. SOHOR
   NAD+ + 2oh <=> H+ + NADH + ktn  (cytosol)

2175. SQLEi
   O2 + H+ + NADH + Squalene C30H50 => H2O + NAD+ + S Squalene 2 3 epoxide C30H50O  (cytosol)

2176. SQLEy
   NADPH + O2 + H+ + Squalene C30H50 => H2O + NADP+ + S Squalene 2 3 epoxide C30H50O  (cytosol)

2177. ST6GALNAC
   CMP-N-acetylneuraminate + acnamgalgalamR => H+ + CMP C9H12N3O8P + acnamgalacnamgalamR  (cytosol)

2178. STDCOACPT1
   L-Carnitine + Stearidonyl coenzyme A <=> CoA + Stearidonyl carnitine  (cytosol)

2179. SUCD4i
   FADH2 + Ubiquinone-8 => FAD + Ubiquinol-8  (cytosol)

2180. TAGATPT
   ATP C10H12N5O13P3 + tagat_D <=> H+ + ADP C10H12N5O10P2 + D-Tagatose 6-phosphate  (cytosol)

2181. TCHOLAH
   H2O + Taurocholic acid C26H45NO7S => H+ + Cholate c + Taurine C2H7NO3S  (cytosol)

2182. TCOR
   NADPH + O2 + cnmlcoa <=> H2O + NADP+ + P coumaroyl CoA C30H38N7O18P3S1  (cytosol)

2183. TCRVLOR
   NADP+ + (-)-trans-carveol <=> NADPH + H+ + crvn  (cytosol)

2184. TDECOAI
   Tetradecenoyl-CoA (n-C14:1CoA) => Trans-Tetradec-2-enoyl-CoA  (cytosol)

2185. TDI
   H+ + NADH + Tststerone c <=> NAD+ + Androst-5-ene-3beta,17beta-diol  (cytosol)

2186. TETHPTDNL
   tethptdn => H+ + xan8cbxl  (cytosol)

2187. TGNLCOAI
   tgnlcoa <=> grnlcoa  (cytosol)

2188. THD2COACPT1
   L-Carnitine + Trans-Hexadec-2-enoyl-CoA <=> CoA + Trans-Hexadec-2-enoyl carnitine  (cytosol)

2189. TICIT_DE
   ticit_D <=> eicit_D  (cytosol)

2190. TMDCOACPT1
   L-Carnitine + Timnodonyl coenzyme A <=> CoA + Timnodonyl carnitine  (cytosol)

2191. Thymidine kinase GTPThymidine
   GTP C10H12N5O14P3 + Thymidine C10H14N2O5 => H+ + GDP C10H12N5O11P2 + DTMP C10H13N2O8P  (cytosol)

2192. TOTAL_SCFA_DR
   Acetate + Propionate (n-C3:0) + Butyrate (n-C4:0) => scfa_total_dr  (compartment f)

2193. Thioredoxin (ubiquinone 10) reductase (NADPH)
   NADPH + H+ + Ubiquinone-10 => NADP+ + Ubiquinol-10  (cytosol)

2194. Thioredoxin (ubiquinone 10) reductase (NADH)
   H+ + NADH + Ubiquinone-10 => NAD+ + Ubiquinol-10  (cytosol)

2195. TSULOR
   2 Thiosulfate + 2 Ferricytochrome c-553 <=> 2 Ferrocytochrome c-553 + Tetrathionate  (cytosol)

2196. U23GAAT_BT
   15m3hpalmACP + UDP-3-O(3-hydroxypalmetoyl)-D-glucosamine => H+ + ACP + u23ga_bt  (cytosol)

2197. USHD_BT
   H2O + u23ga_bt => 2 H+ + UMP C9H11N2O9P + lipidX_bt  (cytosol)

2198. LPADSS_BT
   lipidX_bt + u2ga_bt => 2 H+ + UDP C9H11N2O12P2 + lipidAds_bt  (cytosol)

2199. TDSK_BT
   ATP C10H12N5O13P3 + lipidAds_bt => H+ + ADP C10H12N5O10P2 + lipidA_bt  (cytosol)

2200. U2GAAT_BT
   R-3-hydroxypalmitoyl-[acyl-carrier protein] + UDP-glucosamine => ACP + u2hga_bt  (cytosol)

2201. U2GAAT2_BT
   15m3hpalmACP + u2hga_bt => ACP + u2ga_bt  (cytosol)

2202. UACMAMH
   H2O + UDP-N-acetyl-D-mannosamine => H+ + UDP C9H11N2O12P2 + N-Acetyl-D-mannosamine  (cytosol)

2203. UAG2EMAi
   H2O + UDP-N-acetyl-D-glucosamine => H+ + UDP C9H11N2O12P2 + N-Acetyl-D-mannosamine  (cytosol)

2204. UDCPK
   ATP C10H12N5O13P3 + Undecaprenol => H+ + ADP C10H12N5O10P2 + Undecaprenyl phosphate  (cytosol)

2205. UDPGLCURE
   UDP-D-glucuronate <=> udpidour  (cytosol)

2206. UPPDC1r
   4 H+ + Uroporphyrinogen III <=> 4 CO2 + Coproporphyrinogen III  (cytosol)

2207. URAOXi
   O2 + H2O + Urate C5H4N4O3 => Hydrogen peroxide + 5-Hydroxyisourate  (cytosol)

2208. RE3351C
   H2O + 5-Hydroxyisourate <=> CO2 + alltn_R  (cytosol)

2209. URCNr
   4-Imidazolone-5-propanoate <=> H2O + Urocanate C6H5N2O2  (cytosol)

2210. VLDL_HSDEG
   5 H2O + vldl_hs => 2 Chsterol c + 5 Rtotal c + 5 R total 2 position + 5 R total 3 position + 5 Glycerol + 0.2 ApoB100 + 0.2 ApoC1 + 0.2 ApoC2 + 0.2 ApoC3 + 2 Phosphatidylcholine (homo sapiens)  (extracellular space)

2211. LCAT26e
   Chsterol c + Phosphatidylcholine (homo sapiens) => Lysophosphatidylcholine (homo sapiens) + 1-Timnodnoyl-Cholesterol, Cholesterol-Ester (20:5, Delta 5,8,11,14,17)  (extracellular space)

2212. LCAT28e
   Chsterol c + Phosphatidylcholine (homo sapiens) => Lysophosphatidylcholine (homo sapiens) + Cholesteryl Docosahexanoate, Cholesterol-Ester (22:6, Delta 4,7,10,13,16,19)  (extracellular space)

2213. XOL24OH24GSc
   UDP-D-glucuronate + 24-Hydroxycholesterol => UDP C9H11N2O12P2 + xol24oh24g  (cytosol)

2214. XYLKr
   ATP C10H12N5O13P3 + D-Xylulose <=> H+ + ADP C10H12N5O10P2 + D-Xylulose 5-phosphate  (cytosol)

2215. 2MB2COAR
   H+ + NADH + Trans-2-Methylbut-2-enoyl-CoA => NAD+ + 2-Methylbutanoyl-CoA  (cytosol)

2216. ACOAD10
   FAD + 2-Methylbutanoyl-CoA => FADH2 + Trans-2-Methylbut-2-enoyl-CoA  (cytosol)

2217. 5MTHFOR
   H+ + FADH2 + 5,10-Methylenetetrahydrofolate <=> FAD + 5-Methyltetrahydrofolate  (cytosol)

2218. 5MTHFORi
   FAD + 5-Methyltetrahydrofolate => H+ + FADH2 + 5,10-Methylenetetrahydrofolate  (cytosol)

2219. METFRi
   NADP+ + 5-Methyltetrahydrofolate => NADPH + 2 H+ + 5,10-Methylenetetrahydrofolate  (cytosol)

2220. MTHFR2rev
   NAD+ + 5-Methyltetrahydrofolate => 2 H+ + NADH + 5,10-Methylenetetrahydrofolate  (cytosol)

2221. 6PGCNP
   H2O + 6-Phospho-D-gluconate => Phosphate + D-Gluconate  (cytosol)

2222. RE0124C
   ATP C10H12N5O13P3 + D-Gluconate <=> H+ + ADP C10H12N5O10P2 + 6-Phospho-D-gluconate  (cytosol)

2223. ALCD21_L
   NAD+ + 12ppd_S => H+ + NADH + L-Lactaldehyde  (cytosol)

2224. LALDO3i
   NADP+ + L-Lactaldehyde => NADPH + H+ + Methylglyoxal  (cytosol)

2225. LCARSi
   H+ + NADH + L-Lactaldehyde => NAD+ + 12ppd_S  (cytosol)

2226. CYS_OXs
   2 L-Cysteine + 2 Iron (Fe3+) => 2 H+ + Lcystin + 2 Fe2+  (extracellular space)

2227. Fe(II):oxygen oxidoreductase Porphyrin and chlorophyll metabolism EC:1.16.3.1
   4 H+ + O2 + 4 Fe2+ <=> 2 H2O + 4 Iron (Fe3+)  (extracellular space)

2228. PPSERPT
   Diphosphate + L-Serine <=> H+ + Phosphate + O-Phospho-L-serine  (cytosol)

2229. PRODSLFDH
   H+ + H2O + 1-hydroxy-2-methyl-2-(E)-butenyl 4-diphosphate + prodslfd => 2-C-methyl-D-erythritol 2,4-cyclodiphosphate + prodthl  (cytosol)

2230. PRODTHLOX
   NADP+ + prodthl <=> NADPH + H+ + prodslfd  (cytosol)

2231. r0537
   Ethanolamine phosphate C2H7NO4P + Hexadecanal C16H32O => Sphinganine 1 phosphate C18H39NO5P  (cytosol)

2232. SGPL11c
   Sphinganine 1 phosphate C18H39NO5P => Ethanolamine phosphate C2H7NO4P + Hexadecanal C16H32O  (cytosol)

2233. Gentisate aldehyde:NAD+ oxidoreductase Tyrosine metabolism EC:1.2.1.29, EC 1.2.3.1
   H2O + NAD+ + Gentisate aldehyde <=> 2 H+ + NADH + 2,5-dihydroxybenzoate  (cytosol)

2234. Aldehyde oxidase Tyrosine metabolism EC:1.2.3.1, EC 1.2.1.29
   H+ + Hydrogen peroxide + 2,5-dihydroxybenzoate <=> O2 + H2O + Gentisate aldehyde  (cytosol)

2235. (S)-Methylmalonate semialdehyde:NAD+ oxidoreductase Valine, leucine and isoleucine degradation EC:1.2.1.3
   H2O + NAD+ + 2-Methyl-3-oxopropanoate <=> 2 H+ + NADH + Methylmalonate  (cytosol)

2236. (S)-Methylmalonate semialdehyde:oxygen oxidoreductase Valine, leucine and isoleucine degradation EC:1.2.3.1
   H+ + Hydrogen peroxide + Methylmalonate <=> O2 + H2O + 2-Methyl-3-oxopropanoate  (cytosol)